One subsystem of iETEC_1333 (pascalaldo/bigg_models_data), a genome-scale metabolic model of an organism or community that the file does not name: 25 reactions and 22 genes.
The model file names no subsystems; reactions are grouped by the subsystem or pathway that their identifiers have in BiGG, VMH, KEGG or MetaCyc, so a group may be only a fragment of its pathway.

1. adenosine transport in via proton symport, reversible (periplasm)
   Adenosine [periplasm] + H+ [periplasm] ⇌ Adenosine [cytosol] + H+ [cytosol]
   Genes: ETEC_2518

2. D-lactate transport via diffusion (extracellular to periplasm)
   D-Lactate [extracellular space] ⇌ D-Lactate [periplasm]
   Genes: ETEC_0264 or ETEC_0997 or ETEC_1451 or ETEC_2349

3. D-lactate transport via proton symport (periplasm)
   H+ [periplasm] + D-Lactate [periplasm] ⇌ H+ [cytosol] + D-Lactate [cytosol]
   Genes: ETEC_3242

4. DsbA protein reoxidation reaction (aerobic)
   periplasmic protein disulfide isomerase I (reduced) [periplasm] + Ubiquinone-8 [cytosol] → periplasmic protein disulfide isomerase I (oxidized) [periplasm] + Ubiquinol-8 [cytosol]
   Genes: ETEC_4130 and ETEC_1289

5. DsbA protein reoxidation reaction (anaerobic)
   periplasmic protein disulfide isomerase I (reduced) [periplasm] + Menaquinone 8 [cytosol] → periplasmic protein disulfide isomerase I (oxidized) [periplasm] + Menaquinol 8 [cytosol]
   Genes: ETEC_4130 and ETEC_1289

6. D-glucose transport via diffusion (extracellular to periplasm) irreversible
   D-Glucose [extracellular space] → D-Glucose [periplasm]
   Genes: ETEC_4291

7. inosine transport in via proton symport, reversible (periplasm)
   H+ [periplasm] + Inosine [periplasm] ⇌ H+ [cytosol] + Inosine [cytosol]
   Genes: ETEC_2518

8. L-lactate transport via diffusion (extracellular to periplasm)
   L-Lactate [extracellular space] ⇌ L-Lactate [periplasm]
   Genes: ETEC_0997 or ETEC_1451 or ETEC_2349 or ETEC_0264

9. L-lactate reversible transport via proton symport (periplasm)
   H+ [periplasm] + L-Lactate [periplasm] ⇌ H+ [cytosol] + L-Lactate [cytosol]
   Genes: ETEC_3242

10. Enterobactin secretion
   Enterochelin [periplasm] + H+ [periplasm] → Enterochelin [extracellular space] + H+ [cytosol]
   Genes: ETEC_3307

11. Octadecenoate transport via proton symport
   H+ [periplasm] + octadecenoate (n-C18:1) [periplasm] → H+ [cytosol] + octadecenoate (n-C18:1) [cytosol]
   Genes: ETEC_2481

12. betaine (glycine betaine) transport in/out via proton symport
   Glycine betaine [periplasm] + H+ [periplasm] ⇌ Glycine betaine [cytosol] + H+ [cytosol]
   Genes: ETEC_4419

13. Hexadecanoate transport via proton symport
   H+ [periplasm] + Hexadecanoate (n-C16:0) [periplasm] → H+ [cytosol] + Hexadecanoate (n-C16:0) [cytosol]
   Genes: ETEC_2479

14. 1-deoxy-d-xyluose transport
   1-deoxy-D-xylulose [extracellular space] ⇌ 1-deoxy-D-xylulose [periplasm]
   Genes: ETEC_0264 or ETEC_1451 or ETEC_2349

15. Chitobiose transport via PTS
   Chitobiose [periplasm] + Phosphoenolpyruvate [cytosol] → chitobiose-6-phosphate [cytosol] + Pyruvate [cytosol]
   Genes: ETEC_1768 and ETEC_1770 and ETEC_1769 and ETEC_2528 and ETEC_2529 Closed in the default model.

16. Nicotinamide riboside transport
   N-Ribosylnicotinamide [periplasm] → N-Ribosylnicotinamide [cytosol]
   Genes: ETEC_0755

17. Octadecanoate transport via proton symport
   H+ [periplasm] + octadecanoate (n-C18:0) [periplasm] → H+ [cytosol] + octadecanoate (n-C18:0) [cytosol]
   Genes: ETEC_2481

18. L-gulonate transport
   L-gulonate [extracellular space] ⇌ L-gulonate [periplasm]
   Genes: ETEC_0264 or ETEC_1451 or ETEC_2349

19. Tetradecanoate transport via proton symport
   H+ [periplasm] + tetradecanoate (n-C14:0) [periplasm] → H+ [cytosol] + tetradecanoate (n-C14:0) [cytosol]
   Genes: ETEC_2482

20. Dodecanoate transport via proton symport
   Dodecanoate (n-C12:0) [periplasm] + H+ [periplasm] → Dodecanoate (n-C12:0) [cytosol] + H+ [cytosol]
   Genes: ETEC_2482

21. myo-inositol transport
   H+ [periplasm] + myo-Inositol [periplasm] → H+ [cytosol] + myo-Inositol [cytosol]

22. tricarballylate transport into periplasm
   tricarballylate [extracellular space] → tricarballylate [periplasm]

23. L-leucine transport in via sodium symport
   L-Leucine [periplasm] + Sodium [periplasm] ⇌ L-Leucine [cytosol] + Sodium [cytosol]
   Genes: ETEC_0454

24. 4-hydroxy-L-threonine transport
   4-Hydroxy-L-threonine [extracellular space] ⇌ 4-Hydroxy-L-threonine [periplasm]
   Genes: ETEC_0264 or ETEC_1451 or ETEC_2349

25. agmatine/putrescine antiporter (periplasm)
   Agmatine [periplasm] + Putrescine [cytosol] ⇌ Agmatine [cytosol] + Putrescine [periplasm]
   Genes: ETEC_0604

Subsystem: Transport